Pyrimidine catabolism in an organism or community that the file does not name
Subsystem of SRR9206339.asm1 (Gibbons-Lab/2021_microbiome_course_data), a genome-scale metabolic model of an organism or community that the file does not name. It holds 4 reactions and 2 genes.
The model file names no subsystems; reactions are grouped by the subsystem or pathway that their identifiers have in BiGG, VMH, KEGG or MetaCyc, so a group may be only a fragment of its pathway.

reaction | equation | compartment | EC | gene rule | PMID
DHPM2: Dihydropyrimidinase (dihydrothymine) | 5,6-Dihydrothymine + H2O => 3-Ureidoisobutyrate + H+ | cytosol | 3.5.2.2 | k141_2_12 | -
BUP2: Beta-ureidopropionase (D-3-amino-isobutanoate forming) | 3-Ureidoisobutyrate + H2O + 2 H+ => D-3-Amino-isobutanoate + CO2 + Ammonium | cytosol | - | - | -
DURAD: Dihydrouracil dehydrogenase (NADP) | 5,6-dihydrouracil + NADP+ <=> H+ + NADPH + Uracil | cytosol | 1.3.1.2 | k141_2_8 | -
DURAD2: Dihydrothymin dehydrogenase (NADP) | 5,6-Dihydrothymine + NADP+ <=> H+ + NADPH + Thymine | cytosol | 1.3.1.2 | k141_2_8 | -

Genes: k141_2_12, k141_2_8